iCN718 strain model 1100841.3, a genome-scale metabolic model of Acinetobacter baumannii strain 1100841.3: subsystems with one or two reactions

Pentose and glucuronate interconversions
1. UDPglucose 6-dehydrogenase, EC 1.1.1.22
   H2O + 2 Nicotinamide adenine dinucleotide + UDPglucose <-> 3 H+ + 2 Nicotinamide adenine dinucleotide - reduced + UDP-D-glucuronate  (cytosol)
   Genes: ABAYE3802

Galactose metabolism
1. UTP-glucose-1-phosphate uridylyltransferase (irreversible), EC 2.7.7.64, 2.7.7.9
   D-Glucose 1-phosphate + H+ + UTP C9H11N2O15P3 <-> Diphosphate + UDPglucose  (cytosol)
   Genes: ABAYE3803
2. UDPglucose 4-epimerase, EC 5.1.3.2
   UDPglucose <-> UDPgalactose  (cytosol)
   Genes: ABAYE1562

Ascorbate and aldarate metabolism
1. Aldehyde dehydrogenase  D Glucuronolactone  NADH, EC 1.2.1.3
   D Glucurone C6H8O6 + 2 H2O + Nicotinamide adenine dinucleotide <-> D-Glucarate + 3 H+ + Nicotinamide adenine dinucleotide - reduced  (cytosol)
   Genes: ABAYE1028 or ABAYE1460 or ABAYE2333 or ABAYE2837

Inositol metabolism
1. Methylmalonate-semialdehyde dehydrogenase (malonic semialdehyde), EC 1.2.1, 1.2.1.18, 1.2.1.27
   Coenzyme A + Malonate semialdehyde + Nicotinamide adenine dinucleotide -> Acetyl-CoA + CO2 + Nicotinamide adenine dinucleotide - reduced  (cytosol)
   Genes: ABAYE1296 or ABAYE3768

Taurine and hypotaurine metabolism
1. Taurine dioxygenase, EC 1.14.11.17
   2-Oxoglutarate + O2 + Taurine C2H7NO3S -> Aminoacetaldehyde + CO2 + H+ + Sulfite + Succinate  (cytosol)
   Genes: ABAYE2209

D-Glutamine and D-glutamate metabolism
1. GMNA
   D glutamine -> D-Glutamate + Ammonium  (cytosol)
   Genes: ABAYE2832 or ABAYE2188
2. Glutamate racemase, EC 5.1.1.3
   D-Glutamate <-> L-Glutamate  (cytosol)
   Genes: ABAYE0082 or ABAYE3395

D-Alanine metabolism
1. Alanine racemase, EC 5.1.1.1
   L-Alanine <-> D-Alanine  (cytosol)
   Genes: ABAYE1380 or ABAYE3773
2. D-alanine-D-alanine ligase (reversible), EC 6.3.2.4
   2 D-Alanine + ATP C10H12N5O13P3 -> ADP C10H12N5O10P2 + D-Alanyl-D-alanine + H+ + Phosphate  (cytosol)
   Genes: ABAYE0150

Coenzymes and prosthetic groups
1. Folate reductase, EC 1.5.1.3
   7,8-Dihydrofolate + Nicotinamide adenine dinucleotide phosphate -> Folate + Nicotinamide adenine dinucleotide phosphate - reduced  (cytosol)
   Genes: ABAYE3315 or ABAYE3644

Biomass and maintenance functions
1. ATP maintenance requirement, EC 3.6.1.15, 3.6.1.3, 3.6.1.5
   ATP C10H12N5O13P3 + H2O -> ADP C10H12N5O10P2 + H+ + Phosphate  (cytosol)
2. BIOMASS__3
   46 ATP C10H12N5O13P3 + 0.03 Cav c + 0.02 Lipids c + 0.005 Lps c + 0.027 Peptido + 0.04 Phospholipid c + 0.6 protein + 0.19 RNA c -> 46 ADP C10H12N5O10P2 + Biomass: total + 46 Phosphate  (cytosol)

IMAL transport
1. Maltose transport in via proton symport
   H+ [extracellular space] + Maltose C12H22O11 [extracellular space] -> H+ [cytosol] + Maltose C12H22O11 [cytosol]

FRU transport
1. D-fructose transport via PEP:Pyr PTS
   D-Fructose [extracellular space] + Phosphoenolpyruvate [cytosol] -> D-Fructose 1-phosphate [cytosol] + Pyruvate [cytosol]

GLC transport
1. D-glucose transport via ABC system, EC 3.6.3.17
   ATP C10H12N5O13P3 [cytosol] + D-Glucose [extracellular space] + H2O [cytosol] -> ADP C10H12N5O10P2 [cytosol] + D-Glucose [cytosol] + H+ [cytosol] + Phosphate [cytosol]

GLUC transport
1. D gluconate transport via proton symport
   D Gluconate C6H11O7 [extracellular space] + H+ [extracellular space] -> D Gluconate C6H11O7 [cytosol] + H+ [cytosol]

MLT transport
1. Maltose transport via ABC system, EC 3.6.3.19
   ATP C10H12N5O13P3 [cytosol] + H2O [cytosol] + Maltose C12H22O11 [extracellular space] -> ADP C10H12N5O10P2 [cytosol] + H+ [cytosol] + Maltose C12H22O11 [cytosol] + Phosphate [cytosol]

MNT transport
1. Mannitol transport via PEP:Pyr PTS
   D-Mannitol [extracellular space] + Phosphoenolpyruvate [cytosol] -> D-Mannitol 1-phosphate [cytosol] + Pyruvate [cytosol]

NAGA transport
1. N-Acetyl-D-glucosamine transport via PEP:Pyr PTS
   N-Acetyl-D-glucosamine [extracellular space] + Phosphoenolpyruvate [cytosol] -> N-Acetyl-D-glucosamine 6-phosphate [cytosol] + Pyruvate [cytosol]

SUC transport
1. Sucrose transport in via ABC transport
   ATP C10H12N5O13P3 [cytosol] + H2O [cytosol] + Sucrose C12H22O11 [extracellular space] -> ADP C10H12N5O10P2 [cytosol] + H+ [cytosol] + Phosphate [cytosol] + Sucrose C12H22O11 [cytosol]

TRE transport
1. Trehalose transport in via proton symporter
   H+ [extracellular space] + Trehalose [extracellular space] -> H+ [cytosol] + Trehalose [cytosol]

2PG transport
1. D Glycerate 2 phosphate transport inout via proton symport
   D-Glycerate 2-phosphate [extracellular space] + H+ [extracellular space] -> D-Glycerate 2-phosphate [cytosol] + H+ [cytosol]

3PG transport
1. 3 Phospho D glycerate transport inout via proton symport
   3-Phospho-D-glycerate [extracellular space] + H+ [extracellular space] -> 3-Phospho-D-glycerate [cytosol] + H+ [cytosol]

AKG transport
1. 2 oxoglutarate reversible transport via symport
   2-Oxoglutarate [extracellular space] + H+ [extracellular space] -> 2-Oxoglutarate [cytosol] + H+ [cytosol]
   Genes: ABAYE0815

CIT transport
1. Citrate reversible transport via symport
   Citrate [extracellular space] + H+ [extracellular space] -> Citrate [cytosol] + H+ [cytosol]

FORMATE transport
1. Formate transport via diffusion
   Formate [extracellular space] -> Formate [cytosol]

ICIT transport
1. Isocitrate transport inout via proton symport
   H+ [extracellular space] + Isocitrate [extracellular space] -> H+ [cytosol] + Isocitrate [cytosol]

MAL transport
1. Malate transport via proton symport (2 H)
   2 H+ [extracellular space] + L-Malate [extracellular space] -> 2 H+ [cytosol] + L-Malate [cytosol]
   Genes: ABAYE1360 or ABAYE1202
2. SUCMALt
   L-Malate [cytosol] + Succinate [extracellular space] <-> L-Malate [extracellular space] + Succinate [cytosol]

SUCC transport
1. Succinate transport via proton symport
   H+ [extracellular space] + Succinate [extracellular space] -> H+ [cytosol] + Succinate [cytosol]
   Genes: ABAYE2858
2. Succinate transport via ABC system
   ATP C10H12N5O13P3 [cytosol] + H2O [cytosol] + Succinate [extracellular space] -> ADP C10H12N5O10P2 [cytosol] + H+ [cytosol] + Phosphate [cytosol] + Succinate [cytosol]

GLYCOLATE transport
1. Glycolate transport via diffusion
   Glycolate C2H3O3 [extracellular space] -> Glycolate C2H3O3 [cytosol]

NO3 transport
1. Nitrate transport, extracellular
   Nitrate [extracellular space] -> Nitrate [cytosol]
   Genes: ABAYE1150 or ABAYE1725 or ABAYE1768 or ABAYE1785

PI transport
1. Phosphate transport in/out via three Na+ symporter
   3 Sodium [extracellular space] + Phosphate [extracellular space] -> 3 Sodium [cytosol] + Phosphate [cytosol]
   Genes: ABAYE3171

SLF transport
1. Sulfate transport via ABC system, EC 3.6.3.25
   ATP C10H12N5O13P3 [cytosol] + H2O [cytosol] + Sulfate [extracellular space] -> ADP C10H12N5O10P2 [cytosol] + H+ [cytosol] + Phosphate [cytosol] + Sulfate [cytosol]
   Genes: ABAYE0928 and ABAYE0926 and ABAYE0930 and ABAYE0927

ASP transport
1. L-aspartate transport via ABC system, EC 3.6.3.21
   L-Aspartate [extracellular space] + ATP C10H12N5O13P3 [cytosol] + H2O [cytosol] -> ADP C10H12N5O10P2 [cytosol] + L-Aspartate [cytosol] + H+ [cytosol] + Phosphate [cytosol]
   Genes: artP and ABAYE2160 and ABAYE2161 and ABAYE2159
2. L aspartate reversible transport via proton symport
   L-Aspartate [extracellular space] + H+ [extracellular space] -> L-Aspartate [cytosol] + H+ [cytosol]
   Genes: ABAYE3346

CYS transport
1. L-cysteine transport via ABC system, EC 3.6.3.21
   ATP C10H12N5O13P3 [cytosol] + L-Cysteine [extracellular space] + H2O [cytosol] -> ADP C10H12N5O10P2 [cytosol] + L-Cysteine [cytosol] + H+ [cytosol] + Phosphate [cytosol]
2. L cysteine reversible transport via proton symport
   L-Cysteine [extracellular space] + H+ [extracellular space] -> L-Cysteine [cytosol] + H+ [cytosol]

DALA transport
1. D-alanine transport via proton symport
   D-Alanine [extracellular space] + H+ [extracellular space] -> D-Alanine [cytosol] + H+ [cytosol]

DGLU transport
1. D glutamate transport in via proton symport
   D-Glutamate [extracellular space] + H+ [extracellular space] -> D-Glutamate [cytosol] + H+ [cytosol]

HIS transport
1. L-histidine transport via ABC system, EC 3.6.3.21
   ATP C10H12N5O13P3 [cytosol] + H2O [cytosol] + L-Histidine [extracellular space] -> ADP C10H12N5O10P2 [cytosol] + H+ [cytosol] + L-Histidine [cytosol] + Phosphate [cytosol]
   Genes: ABAYE1177 or ABAYE1180 or ABAYE1179 or ABAYE1178
2. L histidine reversible transport via proton symport
   H+ [extracellular space] + L-Histidine [extracellular space] -> H+ [cytosol] + L-Histidine [cytosol]

ILE transport
1. L-isoleucine transport via ABC system
   ATP C10H12N5O13P3 [cytosol] + H2O [cytosol] + L-Isoleucine [extracellular space] -> ADP C10H12N5O10P2 [cytosol] + H+ [cytosol] + L-Isoleucine [cytosol] + Phosphate [cytosol]
2. L isoleucine reversible transport via proton symport
   H+ [extracellular space] + L-Isoleucine [extracellular space] -> H+ [cytosol] + L-Isoleucine [cytosol]
   Genes: ABAYE1619

LEU transport
1. L-leucine transport via ABC system
   ATP C10H12N5O13P3 [cytosol] + H2O [cytosol] + L-Leucine [extracellular space] -> ADP C10H12N5O10P2 [cytosol] + H+ [cytosol] + L-Leucine [cytosol] + Phosphate [cytosol]
2. L leucine reversible transport via proton symport
   H+ [extracellular space] + L-Leucine [extracellular space] -> H+ [cytosol] + L-Leucine [cytosol]
   Genes: ABAYE1619

LYS transport
1. L-lysine transport via ABC system, EC 3.6.3.21
   ATP C10H12N5O13P3 [cytosol] + H2O [cytosol] + L-Lysine [extracellular space] -> ADP C10H12N5O10P2 [cytosol] + H+ [cytosol] + L-Lysine [cytosol] + Phosphate [cytosol]
   Genes: ABAYE2253
2. L lysine transport out via proton antiport reversible
   H+ [extracellular space] + L-Lysine [cytosol] <-> H+ [cytosol] + L-Lysine [extracellular space]
   Genes: ABAYE0237 or ABAYE2263 or ABAYE2673 or ABAYE1306

MET transport
1. L-methionine transport via ABC system
   ATP C10H12N5O13P3 [cytosol] + H2O [cytosol] + L-Methionine [extracellular space] -> ADP C10H12N5O10P2 [cytosol] + H+ [cytosol] + L-Methionine [cytosol] + Phosphate [cytosol]
   Genes: (ABAYE1365 or ABAYE2168 or ABAYE2167 or ABAYE2638) and (ABAYE2170 or ABAYE1363)
2. L methionine reversible transport via proton symport
   H+ [extracellular space] + L-Methionine [extracellular space] -> H+ [cytosol] + L-Methionine [cytosol]

PHE transport
1. L phenylalanine reversible transport via proton symport
   H+ [extracellular space] + L-Phenylalanine [extracellular space] -> H+ [cytosol] + L-Phenylalanine [cytosol]
   Genes: ABAYE1600 and (ABAYE1031 or ABAYE0069 or ABAYE0720)
2. L-phenylalanine transport via diffusion (extracellular to cytosol)
   L-Phenylalanine [extracellular space] -> L-Phenylalanine [cytosol]

SER transport
1. L-serine transport via ABC system
   ATP C10H12N5O13P3 [cytosol] + H2O [cytosol] + L-Serine [extracellular space] -> ADP C10H12N5O10P2 [cytosol] + H+ [cytosol] + Phosphate [cytosol] + L-Serine [cytosol]
2. L serine reversible transport via proton symport
   H+ [extracellular space] + L-Serine [extracellular space] -> H+ [cytosol] + L-Serine [cytosol]

THR transport
1. L-threonine transport via ABC system
   ATP C10H12N5O13P3 [cytosol] + H2O [cytosol] + L-Threonine [extracellular space] -> ADP C10H12N5O10P2 [cytosol] + H+ [cytosol] + Phosphate [cytosol] + L-Threonine [cytosol]
2. L threonine reversible transport via proton symport
   H+ [extracellular space] + L-Threonine [extracellular space] -> H+ [cytosol] + L-Threonine [cytosol]

TRP transport
1. L tryptophan reversible transport via proton symport
   H+ [extracellular space] + L-Tryptophan [extracellular space] -> H+ [cytosol] + L-Tryptophan [cytosol]
   Genes: ABAYE1031 or ABAYE0069 or ABAYE0720

TYR transport
1. L tyrosine reversible transport via proton symport
   H+ [extracellular space] + L-Tyrosine [extracellular space] -> H+ [cytosol] + L-Tyrosine [cytosol]
   Genes: ABAYE1031 or ABAYE0069 or ABAYE0720
2. L-tyrosine transport
   L-Tyrosine [extracellular space] -> L-Tyrosine [cytosol]

VAL transport
1. L-valine transport via ABC system
   ATP C10H12N5O13P3 [cytosol] + H2O [cytosol] + L-Valine [extracellular space] -> ADP C10H12N5O10P2 [cytosol] + H+ [cytosol] + Phosphate [cytosol] + L-Valine [cytosol]
2. L valine reversible transport via proton symport
   H+ [extracellular space] + L-Valine [extracellular space] -> H+ [cytosol] + L-Valine [cytosol]
   Genes: ABAYE1619

DSER transport
1. D-serine transport via proton symport
   H+ [extracellular space] + D-Serine [extracellular space] -> H+ [cytosol] + D-Serine [cytosol]

ORN transport
1. Ornithine transport via ABC system, EC 3.6.3.21
   ATP C10H12N5O13P3 [cytosol] + H2O [cytosol] + Ornithine [extracellular space] -> ADP C10H12N5O10P2 [cytosol] + H+ [cytosol] + Ornithine [cytosol] + Phosphate [cytosol]
   Genes: ABAYE2253

PTRC transport
1. Putrescine transport via ABC system, EC 3.6.3.31
   ATP C10H12N5O13P3 [cytosol] + H2O [cytosol] + Putrescine [extracellular space] -> ADP C10H12N5O10P2 [cytosol] + H+ [cytosol] + Phosphate [cytosol] + Putrescine [cytosol]

SPRMD transport
1. Spermidine transport via ABC system, EC 3.6.3.31
   ATP C10H12N5O13P3 [cytosol] + H2O [cytosol] + Spermidine [extracellular space] -> ADP C10H12N5O10P2 [cytosol] + H+ [cytosol] + Phosphate [cytosol] + Spermidine [cytosol]

UREA transport
1. Urea transport via facilitate diffusion
   Urea CH4N2O [extracellular space] -> Urea CH4N2O [cytosol]

CHOLINE transport
1. Choline transport via proton symport
   Choline C5H14NO [extracellular space] + H+ [extracellular space] -> Choline C5H14NO [cytosol] + H+ [cytosol]
   Genes: ABAYE2963 or (ABAYE2864 or ABAYE2865 or ABAYE0190)

ADN transport
1. Adenosine transport in via proton symport
   Adenosine [extracellular space] + H+ [extracellular space] -> Adenosine [cytosol] + H+ [cytosol]

CYTD transport
1. Cytidine transport in via proton symport
   Cytidine [extracellular space] + H+ [extracellular space] -> Cytidine [cytosol] + H+ [cytosol]

DA transport
1. Deoxyadenosine transport in via proton symport
   Deoxyadenosine [extracellular space] + H+ [extracellular space] -> Deoxyadenosine [cytosol] + H+ [cytosol]

DC transport
1. Deoxycytidine transport in via proton symport
   Deoxycytidine [extracellular space] + H+ [extracellular space] -> Deoxycytidine [cytosol] + H+ [cytosol]

DG transport
1. Deoxyguanosine transport in via proton symport
   Deoxyguanosine [extracellular space] + H+ [extracellular space] -> Deoxyguanosine [cytosol] + H+ [cytosol]

DT transport
1. Thymidine transport in via proton symport
   H+ [extracellular space] + Thymidine C10H14N2O5 [extracellular space] -> H+ [cytosol] + Thymidine C10H14N2O5 [cytosol]

DU transport
1. Deoxyuridine transport in via proton symport
   Deoxyuridine [extracellular space] + H+ [extracellular space] -> Deoxyuridine [cytosol] + H+ [cytosol]

GSN transport
1. Guanosine transport in via proton symport
   Guanosine [extracellular space] + H+ [extracellular space] -> Guanosine [cytosol] + H+ [cytosol]

URI transport
1. Uridine transport in via proton symport
   H+ [extracellular space] + Uridine [extracellular space] -> H+ [cytosol] + Uridine [cytosol]

CT transport
1. Cytosine transport in via proton symport
   Cytosine [extracellular space] + H+ [extracellular space] -> Cytosine [cytosol] + H+ [cytosol]
   Genes: ABAYE2331 or ABAYE2145

XAN transport
1. Xanthine transport in via proton symport
   H+ [extracellular space] + Xanthine [extracellular space] -> H+ [cytosol] + Xanthine [cytosol]
   Genes: ABAYE0645

URA transport
1. Uracil transport in via proton symport
   H+ [extracellular space] + Uracil [extracellular space] -> H+ [cytosol] + Uracil [cytosol]
   Genes: ABAYE0027 or (ABAYE2331 or ABAYE2145)

TR transport
1. Taurine transport via ABC system, EC 3.6.3.36
   ATP C10H12N5O13P3 [cytosol] + H2O [cytosol] + Taurine C2H7NO3S [extracellular space] -> ADP C10H12N5O10P2 [cytosol] + H+ [cytosol] + Phosphate [cytosol] + Taurine C2H7NO3S [cytosol]
   Genes: tauB or ABAYE2210 or ABAYE2212 or ((ABAYE3841 or ABAYE3840) and ABAYE3843 and ssuB)

ETHA transport
1. Ethanolamine transport inout via proton symport
   Ethanolamine [extracellular space] + H+ [extracellular space] -> Ethanolamine [cytosol] + H+ [cytosol]

BETAINE transport
1. Glycine betaine transport via ABC system
   ATP C10H12N5O13P3 [cytosol] + Glycine betaine [extracellular space] + H2O [cytosol] -> ADP C10H12N5O10P2 [cytosol] + Glycine betaine [cytosol] + H+ [cytosol] + Phosphate [cytosol]
   Genes: ABAYE3090

BZ transport
1. Benzoate transport (diffusion)
   Benzoate [extracellular space] -> Benzoate [cytosol]

Cyanoamino acid metabolism
1. GGGTPP1
   N-Carbamoyl-beta-alanine + L-Glutamate + H+ -> Gamma-Glutamyl-beta-cyanoalanine  (cytosol)
   Genes: ABAYE2905
2. GGGTPP2
   3-Aminopropiononitrile + L-Glutamate + H+ -> Gamma-Glutamyl-beta-aminopropiononitrile  (cytosol)
   Genes: ABAYE2905

Glycolysis/Gluconeogensis/Butanoate metabolism
1. Acetolactate synthase (step 1)
   H+ + Pyruvate + Thiamine diphosphate -> 2-(alpha-Hydroxyethyl)thiamine diphosphate + CO2  (cytosol)

Fatty acid biosynthesis             (nonanoic acid; c9:0)
1. NONACP
   3 Malonyl-[acyl-carrier protein] + 6 Nicotinamide adenine dinucleotide phosphate - reduced + Propanoyl-ACP -> 3 Acyl carrier protein + 3 CO2 + 6 Nicotinamide adenine dinucleotide phosphate + Nonanoyl-ACP  (cytosol)
   Genes: ABAYE1514 or ABAYE1706 or ABAYE2246 or (ABAYE2992 and ABAYE3250 and ABAYE2951 and ABAYE2562 and ABAYE1586)

Fatty acid biosynthesis             (decanoic acid; c10:0)
1. DECACP
   Acetyl-ACP + 4 Malonyl-[acyl-carrier protein] + 8 Nicotinamide adenine dinucleotide phosphate - reduced -> 4 Acyl carrier protein + 4 CO2 + Decanoyl acyl carrier protein + 8 Nicotinamide adenine dinucleotide phosphate  (cytosol)
   Genes: ABAYE1514 or ABAYE1706 or ABAYE2246 or (ABAYE2992 and ABAYE3250 and ABAYE2951 and ABAYE2562 and ABAYE1586)

Fatty acid biosynthesis         (undecanoic acid; c11:0)
1. UNDACP
   4 Malonyl-[acyl-carrier protein] + 8 Nicotinamide adenine dinucleotide phosphate - reduced + Propanoyl-ACP -> 4 Acyl carrier protein + 4 CO2 + 8 Nicotinamide adenine dinucleotide phosphate + Undecanoyl-ACP  (cytosol)
   Genes: ABAYE1514 or ABAYE1706 or ABAYE2246 or (ABAYE2992 and ABAYE3250 and ABAYE2951 and ABAYE2562 and ABAYE1586)

Fatty acid biosynthesis         (dodecanoic acid; c12:0)
1. DODECACP
   Acetyl-ACP + 5 Malonyl-[acyl-carrier protein] + 10 Nicotinamide adenine dinucleotide phosphate - reduced -> 5 Acyl carrier protein + 5 CO2 + Dodecanoyl-ACP + 10 Nicotinamide adenine dinucleotide phosphate  (cytosol)
   Genes: ABAYE1514 or ABAYE1706 or ABAYE2246 or (ABAYE2992 and ABAYE3250 and ABAYE2951 and ABAYE2562 and ABAYE1586)

Fatty acid biosynthesis           (tridecanoic acid; c13:0)
1. TRIACP
   5 Malonyl-[acyl-carrier protein] + 10 Nicotinamide adenine dinucleotide phosphate - reduced + Propanoyl-ACP -> 5 Acyl carrier protein + 5 CO2 + 10 Nicotinamide adenine dinucleotide phosphate + Tridecanoyl-ACP  (cytosol)
   Genes: ABAYE1514 or ABAYE1706 or ABAYE2246 or (ABAYE2992 and ABAYE3250 and ABAYE2951 and ABAYE2562 and ABAYE1586)

Fatty acid biosynthesis       (tetradecanoic acid; c14:0)
1. TETACP
   Acetyl-ACP + 6 Malonyl-[acyl-carrier protein] + 12 Nicotinamide adenine dinucleotide phosphate - reduced -> 6 Acyl carrier protein + 6 CO2 + 12 Nicotinamide adenine dinucleotide phosphate + Tetradecanoyl-ACP  (cytosol)
   Genes: ABAYE1514 or ABAYE1706 or ABAYE2246 or (ABAYE2992 and ABAYE3250 and ABAYE2951 and ABAYE2562 and ABAYE1586)

Fatty acid biosynthesis     (pentadecanoic acid; c15:0)
1. PENACP
   6 Malonyl-[acyl-carrier protein] + 12 Nicotinamide adenine dinucleotide phosphate - reduced + Propanoyl-ACP -> 6 Acyl carrier protein + 6 CO2 + 12 Nicotinamide adenine dinucleotide phosphate + Pentadecanoyl-ACP  (cytosol)
   Genes: ABAYE1514 or ABAYE1706 or ABAYE2246 or (ABAYE2992 and ABAYE3250 and ABAYE2951 and ABAYE2562 and ABAYE1586)

Fatty acid biosynthesis     (pentadecenoic acid; c15:1)
1. PENEACP
   6 Malonyl-[acyl-carrier protein] + 11 Nicotinamide adenine dinucleotide phosphate - reduced + Propanoyl-ACP -> 6 Acyl carrier protein + 6 CO2 + 11 Nicotinamide adenine dinucleotide phosphate + Pentadecenoyl-ACP  (cytosol)
   Genes: ABAYE1514 or ABAYE1706 or ABAYE2246 or (ABAYE2992 and ABAYE3250 and ABAYE2951 and ABAYE2562 and ABAYE1586)

Fatty acid biosynthesis      (hexadecanoic acid; c16:0)
1. HEXACP
   Acetyl-ACP + 7 Malonyl-[acyl-carrier protein] + 14 Nicotinamide adenine dinucleotide phosphate - reduced -> 7 Acyl carrier protein + 7 CO2 + Hexanoyl acyl carrier protein + 14 Nicotinamide adenine dinucleotide phosphate  (cytosol)
   Genes: ABAYE1514 or ABAYE1706 or ABAYE2246 or (ABAYE2992 and ABAYE3250 and ABAYE2951 and ABAYE2562 and ABAYE1586)

Fatty acid biosynthesis      (hexadecenoic acid; c16:1)
1. HEXEACP
   Acetyl-ACP + 7 Malonyl-[acyl-carrier protein] + 13 Nicotinamide adenine dinucleotide phosphate - reduced -> 7 Acyl carrier protein + 7 CO2 + Hexadecenoyl-ACP + 13 Nicotinamide adenine dinucleotide phosphate  (cytosol)
   Genes: ABAYE1514 or ABAYE1706 or ABAYE2246 or (ABAYE2992 and ABAYE3250 and ABAYE2951 and ABAYE2562 and ABAYE1586)

Fatty acid biosynthesis     (heptadecanoic acid; c17:0)
1. HEPACP
   7 Malonyl-[acyl-carrier protein] + 14 Nicotinamide adenine dinucleotide phosphate - reduced + Propanoyl-ACP -> 7 Acyl carrier protein + 7 CO2 + Heptadecanoyl-ACP + 14 Nicotinamide adenine dinucleotide phosphate  (cytosol)
   Genes: ABAYE1514 or ABAYE1706 or ABAYE2246 or (ABAYE2992 and ABAYE3250 and ABAYE2951 and ABAYE2562 and ABAYE1586)

Fatty acid biosynthesis     (heptadecenoic acid; c17:1)
1. HEPEACP
   7 Malonyl-[acyl-carrier protein] + 13 Nicotinamide adenine dinucleotide phosphate - reduced + Propanoyl-ACP -> 7 Acyl carrier protein + 7 CO2 + Heptadecenoyl-ACP + 13 Nicotinamide adenine dinucleotide phosphate  (cytosol)
   Genes: ABAYE1514 or ABAYE1706 or ABAYE2246 or (ABAYE2992 and ABAYE3250 and ABAYE2951 and ABAYE2562 and ABAYE1586)

Fatty acid biosynthesis      (octadecanoic acid; c18:0)
1. OCTACP
   Acetyl-ACP + 8 Malonyl-[acyl-carrier protein] + 16 Nicotinamide adenine dinucleotide phosphate - reduced -> 8 Acyl carrier protein + 8 CO2 + 16 Nicotinamide adenine dinucleotide phosphate + Octanoyl acyl carrier protein  (cytosol)
   Genes: ABAYE1514 or ABAYE1706 or ABAYE2246 or (ABAYE2992 and ABAYE3250 and ABAYE2951 and ABAYE2562 and ABAYE1586)

Fatty acid biosynthesis      (octadecenoic acid; c18:1)
1. OCTEACP
   Acetyl-ACP + 8 Malonyl-[acyl-carrier protein] + 15 Nicotinamide adenine dinucleotide phosphate - reduced -> 8 Acyl carrier protein + 8 CO2 + 15 Nicotinamide adenine dinucleotide phosphate + Octadecenoyl-ACP  (cytosol)
   Genes: ABAYE1514 or ABAYE1706 or ABAYE2246 or (ABAYE2992 and ABAYE3250 and ABAYE2951 and ABAYE2562 and ABAYE1586)

Fatty acid biosynthesis     (nonadecanoic acid; c19:0)
1. NONAACP
   8 Malonyl-[acyl-carrier protein] + 16 Nicotinamide adenine dinucleotide phosphate - reduced + Propanoyl-ACP -> 8 Acyl carrier protein + 8 CO2 + 16 Nicotinamide adenine dinucleotide phosphate + Nonadecanoyl-ACP  (cytosol)
   Genes: ABAYE1514 or ABAYE1706 or ABAYE2246 or (ABAYE2992 and ABAYE3250 and ABAYE2951 and ABAYE2562 and ABAYE1586)

Fatty acid biosynthesis     (nonadecenoic acid; c19:1)
1. NONEACP
   8 Malonyl-[acyl-carrier protein] + 15 Nicotinamide adenine dinucleotide phosphate - reduced + Propanoyl-ACP -> 8 Acyl carrier protein + 8 CO2 + 15 Nicotinamide adenine dinucleotide phosphate + Nonadecenoyl-ACP  (cytosol)
   Genes: ABAYE1514 or ABAYE1706 or ABAYE2246 or (ABAYE2992 and ABAYE3250 and ABAYE2951 and ABAYE2562 and ABAYE1586)

Fatty acid biosynthesis          (eicosanoic acid; c20:0)
1. EICACP
   Acetyl-ACP + 9 Malonyl-[acyl-carrier protein] + 18 Nicotinamide adenine dinucleotide phosphate - reduced -> 9 Acyl carrier protein + 9 CO2 + Eicosanoyl-ACP + 18 Nicotinamide adenine dinucleotide phosphate  (cytosol)
   Genes: ABAYE1514 or ABAYE1706 or ABAYE2246 or (ABAYE2992 and ABAYE3250 and ABAYE2951 and ABAYE2562 and ABAYE1586)

Fatty acid metabolism           (decanoic acid; c10:0)
1. DECACID
   ATP C10H12N5O13P3 + 5 Coenzyme A + Decanoic acid + 4 Flavin adenine dinucleotide oxidized + 4 Nicotinamide adenine dinucleotide -> 5 Acetyl-CoA + AMP C10H12N5O7P + 4 Flavin adenine dinucleotide reduced + 4 Nicotinamide adenine dinucleotide - reduced + Diphosphate  (cytosol)
   Genes: ABAYE3678 and ABAYE1145 and (ABAYE0436 or ABAYE1204) and (ABAYE1411 or ABAYE2460 or ABAYE3470) and (ABAYE0482 or ABAYE0915 or ABAYE2065 or ABAYE2290 or ABAYE2304 or ABAYE2311 or ABAYE2369 or ABAYE2370 or ABAYE2852 or ABAYE3186 or ABAYE3470 or ABAYE3763 or ABAYE3764) and ABAYE3097 and ABAYE3471

Fatty acid metabolism           (dodecanoic acid; c12:0)
1. DODECACID
   ATP C10H12N5O13P3 + 6 Coenzyme A + Dodecanoic acid + 5 Flavin adenine dinucleotide oxidized + 5 Nicotinamide adenine dinucleotide -> 6 Acetyl-CoA + AMP C10H12N5O7P + 5 Flavin adenine dinucleotide reduced + 5 Nicotinamide adenine dinucleotide - reduced + Diphosphate  (cytosol)
   Genes: ABAYE3678 and ABAYE1145 and (ABAYE0436 or ABAYE1204) and (ABAYE1411 or ABAYE2460 or ABAYE3470) and (ABAYE0482 or ABAYE0915 or ABAYE2065 or ABAYE2290 or ABAYE2304 or ABAYE2311 or ABAYE2369 or ABAYE2370 or ABAYE2852 or ABAYE3186 or ABAYE3470 or ABAYE3763 or ABAYE3764) and ABAYE3097 and ABAYE3471

Fatty acid metabolism        (tetradecanoic acid; c14:0)
1. TETDECACID
   ATP C10H12N5O13P3 + 7 Coenzyme A + 6 Flavin adenine dinucleotide oxidized + 6 Nicotinamide adenine dinucleotide + Tetradecanoic acid -> 7 Acetyl-CoA + AMP C10H12N5O7P + 6 Flavin adenine dinucleotide reduced + 6 Nicotinamide adenine dinucleotide - reduced + Diphosphate  (cytosol)
   Genes: ABAYE3678 and ABAYE1145 and (ABAYE0436 or ABAYE1204) and (ABAYE1411 or ABAYE2460 or ABAYE3470) and (ABAYE0482 or ABAYE0915 or ABAYE2065 or ABAYE2290 or ABAYE2304 or ABAYE2311 or ABAYE2369 or ABAYE2370 or ABAYE2852 or ABAYE3186 or ABAYE3470 or ABAYE3763 or ABAYE3764) and ABAYE3097 and ABAYE3471

Fatty acid metabolism      (pentadecanoic acid; c15:0)
1. PENDECACID
   ATP C10H12N5O13P3 + 7 Coenzyme A + 6 Flavin adenine dinucleotide oxidized + 6 Nicotinamide adenine dinucleotide + Pentadecanoic acid -> 6 Acetyl-CoA + AMP C10H12N5O7P + 6 Flavin adenine dinucleotide reduced + 6 Nicotinamide adenine dinucleotide - reduced + Propanoyl-CoA + Diphosphate  (cytosol)
   Genes: ABAYE3678 and ABAYE1145 and (ABAYE0436 or ABAYE1204) and (ABAYE1411 or ABAYE2460 or ABAYE3470) and (ABAYE0482 or ABAYE0915 or ABAYE2065 or ABAYE2290 or ABAYE2304 or ABAYE2311 or ABAYE2369 or ABAYE2370 or ABAYE2852 or ABAYE3186 or ABAYE3470 or ABAYE3763 or ABAYE3764) and ABAYE3097 and ABAYE3471

Fatty acid metabolism       (hexadecanoic acid; c16:0)
1. HEXDECACID
   ATP C10H12N5O13P3 + 8 Coenzyme A + 7 Flavin adenine dinucleotide oxidized + Hexadecanoic acid + 7 Nicotinamide adenine dinucleotide -> 8 Acetyl-CoA + AMP C10H12N5O7P + 7 Flavin adenine dinucleotide reduced + 7 Nicotinamide adenine dinucleotide - reduced + Diphosphate  (cytosol)
   Genes: ABAYE3678 and ABAYE1145 and (ABAYE0436 or ABAYE1204) and (ABAYE1411 or ABAYE2460 or ABAYE3470) and (ABAYE0482 or ABAYE0915 or ABAYE2065 or ABAYE2290 or ABAYE2304 or ABAYE2311 or ABAYE2369 or ABAYE2370 or ABAYE2852 or ABAYE3186 or ABAYE3470 or ABAYE3763 or ABAYE3764) and ABAYE3097 and ABAYE3471

Fatty acid metabolism       (hexadecenoic acid; c16:1)
1. HEXEDECACID
   ATP C10H12N5O13P3 + 8 Coenzyme A + 7 Flavin adenine dinucleotide oxidized + Hexadecenoic acid + 7 Nicotinamide adenine dinucleotide -> 8 Acetyl-CoA + AMP C10H12N5O7P + 7 Flavin adenine dinucleotide reduced + 7 Nicotinamide adenine dinucleotide - reduced + Diphosphate  (cytosol)
   Genes: ABAYE3678 and ABAYE1145 and (ABAYE0436 or ABAYE1204) and (ABAYE1411 or ABAYE2460 or ABAYE3470) and (ABAYE0482 or ABAYE0915 or ABAYE2065 or ABAYE2290 or ABAYE2304 or ABAYE2311 or ABAYE2369 or ABAYE2370 or ABAYE2852 or ABAYE3186 or ABAYE3470 or ABAYE3763 or ABAYE3764) and ABAYE3097 and ABAYE3471

Fatty acid metabolism       (heptadecanoic acid; c17:0)
1. HEPDECACID
   ATP C10H12N5O13P3 + 8 Coenzyme A + 7 Flavin adenine dinucleotide oxidized + Heptadecanoic acid + 7 Nicotinamide adenine dinucleotide -> 7 Acetyl-CoA + AMP C10H12N5O7P + 7 Flavin adenine dinucleotide reduced + 7 Nicotinamide adenine dinucleotide - reduced + Propanoyl-CoA + Diphosphate  (cytosol)
   Genes: ABAYE3678 and ABAYE1145 and (ABAYE0436 or ABAYE1204) and (ABAYE1411 or ABAYE2460 or ABAYE3470) and (ABAYE0482 or ABAYE0915 or ABAYE2065 or ABAYE2290 or ABAYE2304 or ABAYE2311 or ABAYE2369 or ABAYE2370 or ABAYE2852 or ABAYE3186 or ABAYE3470 or ABAYE3763 or ABAYE3764) and ABAYE3097 and ABAYE3471

Fatty acid metabolism       (heptadecenoic acid; c17:1)
1. HEPEDECACID
   ATP C10H12N5O13P3 + 8 Coenzyme A + 7 Flavin adenine dinucleotide oxidized + Heptadecenoic acid + 7 Nicotinamide adenine dinucleotide -> 7 Acetyl-CoA + AMP C10H12N5O7P + 7 Flavin adenine dinucleotide reduced + 7 Nicotinamide adenine dinucleotide - reduced + Propanoyl-CoA + Diphosphate  (cytosol)
   Genes: ABAYE3678 and ABAYE1145 and (ABAYE0436 or ABAYE1204) and (ABAYE1411 or ABAYE2460 or ABAYE3470) and (ABAYE0482 or ABAYE0915 or ABAYE2065 or ABAYE2290 or ABAYE2304 or ABAYE2311 or ABAYE2369 or ABAYE2370 or ABAYE2852 or ABAYE3186 or ABAYE3470 or ABAYE3763 or ABAYE3764) and ABAYE3097 and ABAYE3471

Fatty acid metabolism        (octadecanoic acid; c18:0)
1. OCTDECACID
   ATP C10H12N5O13P3 + 9 Coenzyme A + 8 Flavin adenine dinucleotide oxidized + 8 Nicotinamide adenine dinucleotide + Octadecanoic acid -> 9 Acetyl-CoA + AMP C10H12N5O7P + 8 Flavin adenine dinucleotide reduced + 8 Nicotinamide adenine dinucleotide - reduced + Diphosphate  (cytosol)
   Genes: ABAYE3678 and ABAYE1145 and (ABAYE0436 or ABAYE1204) and (ABAYE1411 or ABAYE2460 or ABAYE3470) and (ABAYE0482 or ABAYE0915 or ABAYE2065 or ABAYE2290 or ABAYE2304 or ABAYE2311 or ABAYE2369 or ABAYE2370 or ABAYE2852 or ABAYE3186 or ABAYE3470 or ABAYE3763 or ABAYE3764) and ABAYE3097 and ABAYE3471

Fatty acid metabolism        (octadecenoic acid; c18:1)
1. OCTEDECACID
   ATP C10H12N5O13P3 + 9 Coenzyme A + 8 Flavin adenine dinucleotide oxidized + 8 Nicotinamide adenine dinucleotide + Octadecenoic acid -> 9 Acetyl-CoA + AMP C10H12N5O7P + 8 Flavin adenine dinucleotide reduced + 8 Nicotinamide adenine dinucleotide - reduced + Diphosphate  (cytosol)
   Genes: ABAYE3678 and ABAYE1145 and (ABAYE0436 or ABAYE1204) and (ABAYE1411 or ABAYE2460 or ABAYE3470) and (ABAYE0482 or ABAYE0915 or ABAYE2065 or ABAYE2290 or ABAYE2304 or ABAYE2311 or ABAYE2369 or ABAYE2370 or ABAYE2852 or ABAYE3186 or ABAYE3470 or ABAYE3763 or ABAYE3764) and ABAYE3097 and ABAYE3471

Transport, Extracellular
1. Ammonia reversible transport
   Ammonium [extracellular space] <-> Ammonium [cytosol]
   Genes: ABAYE0735 or ABAYE3548
2. H2O transport via diffusion
   H2O [extracellular space] <-> H2O [cytosol]